One subsystem of KBase model GCF_000816845.1, a genome-scale metabolic model of Rhizobium gallicum bv. gallicum R602sp: 3 reactions and 1 gene.
The model file names no subsystems; reactions are grouped by the subsystem or pathway that their identifiers have in BiGG, VMH, KEGG or MetaCyc, so a group may be only a fragment of its pathway.

1. Geranylgeranyl-diphosphate:geranylgeranyl-diphosphate geranylgeranyltransferase, EC 2.5.1.32, 2.5.1.99
   2 Geranylgeranyl diphosphate → PPi + H+ + Prephytoene diphosphate  (cytosol)
   Genes: RGR602_RS08410

2. prephytoene diphosphate:geranylgeranyl-diphosphate geranylgeranyltransferase, EC 2.5.1.32
   Prephytoene diphosphate → PPi + H+ + 15-cis-Phytoene  (cytosol)
   Genes: RGR602_RS08410

3. prephytoene diphosphate:geranylgeranyl-diphosphate geranylgeranyltransferase, EC 2.5.1.32
   Prephytoene diphosphate → PPi + H+ + Phytoene  (cytosol)
   Genes: RGR602_RS08410

Subsystem: Carotenoid biosynthesis